Non-homologous end-joining - Pseudonocardia sp. DSM 110487
KEGG pathway psds03450
Organism: Pseudonocardia sp. DSM 110487 (Prokaryotes > Bacteria > Actinomycetota > Pseudonocardia)
Derived from the reference map by orthology, which does not show that the pathway is active here.
Only part of this genome's gene assignments is listed here.
Class: Genetic Information Processing > Replication and repair

## Genes
ligD (K1T35_01550): (GenBank) non-homologous end-joining DNA ligase [K01971; EC 6.5.1.1]
ligD (K1T35_20320): (GenBank) non-homologous end-joining DNA ligase [K01971; EC 6.5.1.1]
ligD (K1T35_24005): (GenBank) non-homologous end-joining DNA ligase [K01971; EC 6.5.1.1]
K1T35_24765: histidine kinase [K01971; EC 6.5.1.1]
ligD (K1T35_25995): (GenBank) non-homologous end-joining DNA ligase [K01971; EC 6.5.1.1]
K1T35_38320: ATP-dependent DNA ligase [K01971; EC 6.5.1.1]
